One subsystem of RA11 (SystemsBioinformatics/pub-data), a genome-scale metabolic model of Pseudomonas putida KT2440: 4 reactions and 4 genes.

1. GDP kinase, EC 2.7.4.6
   ATP + GDP => ADP + GTP  (system)
   Genes: PP_0849

2. inosine-5'-monophosphate dehydrogenase;IMP dehydrogenase, EC 1.1.1.205
   IMP + NAD+ + H2O <=> NADH + H+ + XMP  (system)
   Genes: PP_1031

3. GMP synthase;xanthosine-5'-phosphate:L-glutamine amido-ligase (AMP-forming), EC 6.3.5.2
   ATP + L-glutamine + H2O + XMP => AMP + L-glutamate + GMP + diphosphate + 2 H+  (system)
   Genes: PP_1032

4. GMP kinase;guanylate kinase, EC 2.7.4.8
   ATP + GMP => ADP + GDP  (system)
   Genes: PP_5296

Genes: PP_0849, PP_1032, PP_5296, PP_1031

Subsystem: guanosine ribonucleotides de novo biosynthesis